Glycerophospholipid metabolism in Escherichia coli O157 H7 str Sakai Sakai substr RIMD 0509952 (part 1 of 2)
Subsystem of EMBL GEMs Escherichia coli O157 H7 str Sakai Sakai substr RIMD 0509952, a genome-scale metabolic model of Escherichia coli O157 H7 str Sakai Sakai substr RIMD 0509952. It holds 224 reactions and 29 genes.
The model file names no subsystems; reactions are grouped by the subsystem or pathway that their identifiers have in BiGG, VMH, KEGG or MetaCyc, so a group may be only a fragment of its pathway.

reaction | equation | compartment | EC | gene rule | PMID
ACPPAT120: Acyl-(acyl carrier protein):phosphate acyltransferase (C12:0) | Dodecanoyl-ACP (n-C12:0ACP) + H+ + Phosphate -> Acyl carrier protein + Dodecanoly-phosphate (n-C12:0) | cytosol | - | NP_309495.2 and NP_309499.1 | -
APG3PAT120: Acyl-phosphate:glycerol-3-phosphate acyltransferase (C12:0) | Dodecanoly-phosphate (n-C12:0) + Glycerol 3-phosphate -> 1-dodecanoyl-sn-glycerol 3-phosphate + H+ + Phosphate | cytosol | - | NP_311969.1 | -
AGPAT120: 1-tetradecanoyl-sn-glycerol 3-phosphate O-acyltransferase (n-C12:0) | 1-dodecanoyl-sn-glycerol 3-phosphate + Dodecanoyl-ACP (n-C12:0ACP) -> Acyl carrier protein + 1,2-didodecanoyl-sn-glycerol 3-phosphate | cytosol | 2.3.1.51 | NP_311929.1 | -
DASYN120: CDP-diacylglycerol synthetase (n-C12:0) | CTP + H+ + 1,2-didodecanoyl-sn-glycerol 3-phosphate -> CDP-1,2-didodecanoylglycerol + Diphosphate | cytosol | 2.7.7.41 | NP_308204.2 or NP_310038.1 | -
CDAPPA120: CDP-Diacylglycerol pyrophostatase (n-C12:0) | CDP-1,2-didodecanoylglycerol + H2O -> CMP + 2 H+ + 1,2-didodecanoyl-sn-glycerol 3-phosphate | cytosol | 3.6.1.26 | NP_312870.1 | -
PAPA120: Phosphatidate phosphatase (n-C12:0) | H2O + 1,2-didodecanoyl-sn-glycerol 3-phosphate -> 1,2-Diacyl-sn-glycerol (didodecanoyl, n-C12:0) + Phosphate | cytosol | - | NP_309878.1 | -
DAGK120: Diacylglycerol kinase (n-C12:0) | 1,2-Diacyl-sn-glycerol (didodecanoyl, n-C12:0) + ATP -> ADP + H+ + 1,2-didodecanoyl-sn-glycerol 3-phosphate | cytosol | - | NP_309343.1 or NP_313052.1 | -
PGSA120: Phosphatidylglycerol synthase (n-C12:0) | CDP-1,2-didodecanoylglycerol + Glycerol 3-phosphate -> CMP + H+ + Phosphatidylglycerophosphate (didodecanoyl, n-C12:0) | cytosol | 2.7.8.5 | NP_310677.1 | -
PGPP120: Phosphatidylglycerol phosphate phosphatase (n-C14:0) | H2O + Phosphatidylglycerophosphate (didodecanoyl, n-C12:0) -> Phosphatidylglycerol (didodecanoyl, n-C12:0) + Phosphate | cytosol | 3.1.3.27 | NP_308498.1 or NP_309878.1 | -
PSSA120: Phosphatidylserine syntase (n-C12:0) | CDP-1,2-didodecanoylglycerol + L-Serine -> CMP + H+ + Phosphatidylserine (didodecanoyl, n-C12:0) | cytosol | 2.7.8.8 | NP_311479.2 | -
PSD120: Phosphatidylserine decarboxylase (n-C12:0) | H+ + Phosphatidylserine (didodecanoyl, n-C12:0) -> CO2 + Phosphatidylethanolamine (didodecanoyl, n-C12:0) | cytosol | 4.1.1.65 | NP_313166.1 | -
APH120: Acylphosphatase (C12:0) | Dodecanoly-phosphate (n-C12:0) + H2O -> Dodecanoate (n-C12:0) + 2 H+ + Phosphate | cytosol | - | NP_309079.1 | -
2AGPEAT120: 2-acyl-glycerophospho-ethanolamine acyltransferase (n-C12:0) | 2-Acyl-sn-glycero-3-phosphoethanolamine (n-C12:0) + ATP + Dodecanoate (n-C12:0) -> AMP + Phosphatidylethanolamine (didodecanoyl, n-C12:0) + Diphosphate | cytosol | - | NP_311720.1 | -
2AGPGAT120: 2-acyl-glycerophospho-glycerol acyltransferase (n-C12:0) | 2-Acyl-sn-glycero-3-phosphoglycerol (n-C12:0) + ATP + Dodecanoate (n-C12:0) -> AMP + Phosphatidylglycerol (didodecanoyl, n-C12:0) + Diphosphate | cytosol | - | NP_311720.1 | -
ACPPAT140: Acyl-(acyl carrier protein):phosphate acyltransferase (C14:0) | H+ + Myristoyl-ACP (n-C14:0ACP) + Phosphate -> Acyl carrier protein + Tetradecanoyl-phosphate (n-C14:0) | cytosol | - | NP_309495.2 and NP_309499.1 | -
APG3PAT140: Acyl-phosphate:glycerol-3-phosphate acyltransferase (C14:0) | Glycerol 3-phosphate + Tetradecanoyl-phosphate (n-C14:0) -> 1-tetradecanoyl-sn-glycerol 3-phosphate + H+ + Phosphate | cytosol | - | NP_311969.1 | -
AGPAT140: 1-tetradecanoyl-sn-glycerol 3-phosphate O-acyltransferase (n-C14:0) | 1-tetradecanoyl-sn-glycerol 3-phosphate + Myristoyl-ACP (n-C14:0ACP) -> Acyl carrier protein + 1,2-ditetradecanoyl-sn-glycerol 3-phosphate | cytosol | 2.3.1.51 | NP_311929.1 | -
DASYN140: CDP-diacylglycerol synthetase (n-C14:0) | CTP + H+ + 1,2-ditetradecanoyl-sn-glycerol 3-phosphate -> CDP-1,2-ditetradecanoylglycerol + Diphosphate | cytosol | 2.7.7.41 | NP_308204.2 or NP_310038.1 | -
CDAPPA140: CDP-Diacylglycerol pyrophostatase (n-C14:0) | CDP-1,2-ditetradecanoylglycerol + H2O -> CMP + 2 H+ + 1,2-ditetradecanoyl-sn-glycerol 3-phosphate | cytosol | 3.6.1.26 | NP_312870.1 | -
PAPA140: Phosphatidate phosphatase (n-C14:0) | H2O + 1,2-ditetradecanoyl-sn-glycerol 3-phosphate -> 1,2-Diacyl-sn-glycerol (ditetradecanoyl, n-C14:0) + Phosphate | cytosol | - | NP_309878.1 | -
DAGK140: Diacylglycerol kinase (n-C14:0) | 1,2-Diacyl-sn-glycerol (ditetradecanoyl, n-C14:0) + ATP -> ADP + H+ + 1,2-ditetradecanoyl-sn-glycerol 3-phosphate | cytosol | - | NP_309343.1 or NP_313052.1 | -
PGSA140: Phosphatidylglycerol synthase (n-C14:0) | CDP-1,2-ditetradecanoylglycerol + Glycerol 3-phosphate -> CMP + H+ + Phosphatidylglycerophosphate (ditetradecanoyl, n-C14:0) | cytosol | - | NP_310677.1 | -
PGPP140: Phosphatidylglycerol phosphate phosphatase (n-C14:0) | H2O + Phosphatidylglycerophosphate (ditetradecanoyl, n-C14:0) -> Phosphatidylglycerol (ditetradecanoyl, n-C14:0) + Phosphate | cytosol | - | NP_308498.1 or NP_309878.1 | -
PSSA140: Phosphatidylserine syntase (n-C14:0) | CDP-1,2-ditetradecanoylglycerol + L-Serine -> CMP + H+ + Phosphatidylserine (ditetradecanoyl, n-C14:0) | cytosol | - | NP_311479.2 | -
PSD140: Phosphatidylserine decarboxylase (n-C14:0) | H+ + Phosphatidylserine (ditetradecanoyl, n-C14:0) -> CO2 + Phosphatidylethanolamine (ditetradecanoyl, n-C14:0) | cytosol | - | NP_313166.1 | -
APH140: Acylphosphatase (C14:0) | H2O + Tetradecanoyl-phosphate (n-C14:0) -> 2 H+ + Phosphate + Tetradecanoate (n-C14:0) | cytosol | - | NP_309079.1 | -
2AGPEAT140: 2-acyl-glycerophospho-ethanolamine acyltransferase (n-C14:0) | 2-Acyl-sn-glycero-3-phosphoethanolamine (n-C14:0) + ATP + Tetradecanoate (n-C14:0) -> AMP + Phosphatidylethanolamine (ditetradecanoyl, n-C14:0) + Diphosphate | cytosol | - | NP_311720.1 | -
2AGPGAT140: 2-acyl-glycerophospho-glycerol acyltransferase (n-C14:0) | 2-Acyl-sn-glycero-3-phosphoglycerol (n-C14:0) + ATP + Tetradecanoate (n-C14:0) -> AMP + Phosphatidylglycerol (ditetradecanoyl, n-C14:0) + Diphosphate | cytosol | - | NP_311720.1 | -
ACPPAT141: Acyl-(acyl carrier protein):phosphate acyltransferase (C14:1) | H+ + Phosphate + Cis-tetradec-7-enoyl-[acyl-carrier protein] (n-C14:1) -> Acyl carrier protein + Tetradecanoyl-phosphate (n-C14:1) | cytosol | - | NP_309495.2 and NP_309499.1 | -
APG3PAT141: Acyl-phosphate:glycerol-3-phosphate acyltransferase (C14:1) | Glycerol 3-phosphate + Tetradecanoyl-phosphate (n-C14:1) -> 1-tetradec-7-enoyl-sn-glycerol 3-phosphate + H+ + Phosphate | cytosol | - | NP_311969.1 | -
AGPAT141: 1-tetradec-7-enoyl-sn-glycerol 3-phosphate O-acyltransferase (n-C14:1) | 1-tetradec-7-enoyl-sn-glycerol 3-phosphate + Cis-tetradec-7-enoyl-[acyl-carrier protein] (n-C14:1) -> Acyl carrier protein + 1,2-ditetradec-7-enoyl-sn-glycerol 3-phosphate | cytosol | 2.3.1.51 | NP_311929.1 | -
DASYN141: CDP-diacylglycerol synthetase (n-C14:1) | CTP + H+ + 1,2-ditetradec-7-enoyl-sn-glycerol 3-phosphate -> CDP-1,2-ditetradec-7-enoylglycerol + Diphosphate | cytosol | 2.7.7.41 | NP_308204.2 or NP_310038.1 | -
CDAPPA141: CDP-Diacylglycerol pyrophostatase (n-C14:1) | CDP-1,2-ditetradec-7-enoylglycerol + H2O -> CMP + 2 H+ + 1,2-ditetradec-7-enoyl-sn-glycerol 3-phosphate | cytosol | 3.6.1.26 | NP_312870.1 | -
PAPA141: Phosphatidate phosphatase (n-C14:1) | H2O + 1,2-ditetradec-7-enoyl-sn-glycerol 3-phosphate -> 1,2-Diacyl-sn-glycerol (ditetradec-7-enoyl, n-C14:1) + Phosphate | cytosol | - | NP_309878.1 | -
DAGK141: Diacylglycerol kinase (n-C14:1) | 1,2-Diacyl-sn-glycerol (ditetradec-7-enoyl, n-C14:1) + ATP -> ADP + H+ + 1,2-ditetradec-7-enoyl-sn-glycerol 3-phosphate | cytosol | - | NP_309343.1 or NP_313052.1 | -
PGSA141: Phosphatidylglycerol synthase (n-C14:1) | CDP-1,2-ditetradec-7-enoylglycerol + Glycerol 3-phosphate -> CMP + H+ + Phosphatidylglycerophosphate (ditetradec-7-enoyl, n-C14:1) | cytosol | - | NP_310677.1 | -
PGPP141: Phosphatidylglycerol phosphate phosphatase (n-C14:1) | H2O + Phosphatidylglycerophosphate (ditetradec-7-enoyl, n-C14:1) -> Phosphatidylglycerol (ditetradec-7-enoyl, n-C14:1) + Phosphate | cytosol | - | NP_308498.1 or NP_309878.1 | -
PSSA141: Phosphatidylserine syntase (n-C14:1) | CDP-1,2-ditetradec-7-enoylglycerol + L-Serine -> CMP + H+ + Phosphatidylserine (ditetradec-7-enoyl, n-C14:1) | cytosol | - | NP_311479.2 | -
PSD141: Phosphatidylserine decarboxylase (n-C14:1) | H+ + Phosphatidylserine (ditetradec-7-enoyl, n-C14:1) -> CO2 + Phosphatidylethanolamine (ditetradec-7-enoyl, n-C14:1) | cytosol | - | NP_313166.1 | -
APH141: Acylphosphatase (C14:1) | H2O + Tetradecanoyl-phosphate (n-C14:1) -> 2 H+ + Phosphate + Tetradecenoate (n-C14:1) | cytosol | - | NP_309079.1 | -
2AGPEAT141: 2-acyl-glycerophospho-ethanolamine acyltransferase (n-C14:1) | 2-Acyl-sn-glycero-3-phosphoethanolamine (n-C14:1) + ATP + Tetradecenoate (n-C14:1) -> AMP + Phosphatidylethanolamine (ditetradec-7-enoyl, n-C14:1) + Diphosphate | cytosol | - | NP_311720.1 | -
2AGPGAT141: 2-acyl-glycerophospho-glycerol acyltransferase (n-C14:1) | 2-Acyl-sn-glycero-3-phosphoglycerol (n-C14:1) + ATP + Tetradecenoate (n-C14:1) -> AMP + Phosphatidylglycerol (ditetradec-7-enoyl, n-C14:1) + Diphosphate | cytosol | - | NP_311720.1 | -
ACPPAT160: Acyl-(acyl carrier protein):phosphate acyltransferase (C16:0) | H+ + Palmitoyl-ACP (n-C16:0ACP) + Phosphate -> Acyl carrier protein + Hexadecanoyl-phosphate (n-C16:0) | cytosol | - | NP_309495.2 and NP_309499.1 | -
APG3PAT160: Acyl-phosphate:glycerol-3-phosphate acyltransferase (C16:0) | Glycerol 3-phosphate + Hexadecanoyl-phosphate (n-C16:0) -> 1-hexadecanoyl-sn-glycerol 3-phosphate + H+ + Phosphate | cytosol | - | NP_311969.1 | -
AGPAT160: 1-hexadecanoyl-sn-glycerol 3-phosphate O-acyltransferase (n-C16:0) | 1-hexadecanoyl-sn-glycerol 3-phosphate + Palmitoyl-ACP (n-C16:0ACP) -> Acyl carrier protein + 1,2-dihexadecanoyl-sn-glycerol 3-phosphate | cytosol | 2.3.1.51 | NP_311929.1 or NP_312354.1 | -
DASYN160: CDP-diacylglycerol synthetase (n-C16:0) | CTP + H+ + 1,2-dihexadecanoyl-sn-glycerol 3-phosphate -> CDP-1,2-dihexadecanoylglycerol + Diphosphate | cytosol | 2.7.7.41 | NP_308204.2 or NP_310038.1 | -
CDAPPA160: CDP-Diacylglycerol pyrophostatase (n-C16:0) | CDP-1,2-dihexadecanoylglycerol + H2O -> CMP + 2 H+ + 1,2-dihexadecanoyl-sn-glycerol 3-phosphate | cytosol | 3.6.1.26 | NP_312870.1 | -
PAPA160: Phosphatidate phosphatase (n-C16:0) | H2O + 1,2-dihexadecanoyl-sn-glycerol 3-phosphate -> 1,2-Diacyl-sn-glycerol (dihexadecanoyl, n-C16:0) + Phosphate | cytosol | 3.1.3.4 | NP_309878.1 | -
DAGK160: Diacylglycerol kinase (n-C16:0) | 1,2-Diacyl-sn-glycerol (dihexadecanoyl, n-C16:0) + ATP -> ADP + H+ + 1,2-dihexadecanoyl-sn-glycerol 3-phosphate | cytosol | 2.7.1.107 | NP_309343.1 or NP_313052.1 | -
PGSA160: Phosphatidylglycerol synthase (n-C16:0) | CDP-1,2-dihexadecanoylglycerol + Glycerol 3-phosphate -> CMP + H+ + Phosphatidylglycerophosphate (dihexadecanoyl, n-C16:0) | cytosol | 2.7.8.5 | NP_310677.1 | -
PGPP160: Phosphatidylglycerol phosphate phosphatase (n-C16:0) | H2O + Phosphatidylglycerophosphate (dihexadecanoyl, n-C16:0) -> Phosphatidylglycerol (dihexadecanoyl, n-C16:0) + Phosphate | cytosol | 3.1.3.27 | NP_308498.1 or NP_309878.1 | -
PSSA160: Phosphatidylserine syntase (n-C16:0) | CDP-1,2-dihexadecanoylglycerol + L-Serine -> CMP + H+ + Phosphatidylserine (dihexadecanoyl, n-C16:0) | cytosol | 2.7.8.8 | NP_311479.2 | -
PSD160: Phosphatidylserine decarboxylase (n-C16:0) | H+ + Phosphatidylserine (dihexadecanoyl, n-C16:0) -> CO2 + Phosphatidylethanolamine (dihexadecanoyl, n-C16:0) | cytosol | 4.1.1.65 | NP_313166.1 | -
APH160: Acylphosphatase (C16:0) | H2O + Hexadecanoyl-phosphate (n-C16:0) -> 2 H+ + Hexadecanoate (n-C16:0) + Phosphate | cytosol | - | NP_309079.1 | -
2AGPEAT160: 2-acyl-glycerophospho-ethanolamine acyltransferase (n-C16:0) | 2-Acyl-sn-glycero-3-phosphoethanolamine (n-C16:0) + ATP + Hexadecanoate (n-C16:0) -> AMP + Phosphatidylethanolamine (dihexadecanoyl, n-C16:0) + Diphosphate | cytosol | 2.3.1.40 | NP_311720.1 | -
2AGPGAT160: 2-acyl-glycerophospho-glycerol acyltransferase (n-C16:0) | 2-Acyl-sn-glycero-3-phosphoglycerol (n-C16:0) + ATP + Hexadecanoate (n-C16:0) -> AMP + Phosphatidylglycerol (dihexadecanoyl, n-C16:0) + Diphosphate | cytosol | - | NP_311720.1 | -
ACPPAT161: Acyl-(acyl carrier protein):phosphate acyltransferase (C16:1) | H+ + Cis-hexadec-9-enoyl-[acyl-carrier protein] (n-C16:1) + Phosphate -> Acyl carrier protein + Hexadecanoyl-phosphate (n-C16:1) | cytosol | - | NP_309495.2 and NP_309499.1 | -
APG3PAT161: Acyl-phosphate:glycerol-3-phosphate acyltransferase (C16:1) | Glycerol 3-phosphate + Hexadecanoyl-phosphate (n-C16:1) -> 1-hexadec-9-enoyl-sn-glycerol 3-phosphate + H+ + Phosphate | cytosol | - | NP_311969.1 | -
AGPAT161: 1-hexadec-7-enoyl-sn-glycerol 3-phosphate O-acyltransferase (n-C16:1) | 1-hexadec-9-enoyl-sn-glycerol 3-phosphate + Cis-hexadec-9-enoyl-[acyl-carrier protein] (n-C16:1) -> Acyl carrier protein + 1,2-dihexadec-9-enoyl-sn-glycerol 3-phosphate | cytosol | 2.3.1.51 | NP_311929.1 | -
DASYN161: CDP-diacylglycerol synthetase (n-C16:1) | CTP + H+ + 1,2-dihexadec-9-enoyl-sn-glycerol 3-phosphate -> CDP-1,2-dihexadec-9-enoylglycerol + Diphosphate | cytosol | 2.7.7.41 | NP_308204.2 or NP_310038.1 | -
CDAPPA161: CDP-Diacylglycerol pyrophostatase (n-C16:1) | CDP-1,2-dihexadec-9-enoylglycerol + H2O -> CMP + 2 H+ + 1,2-dihexadec-9-enoyl-sn-glycerol 3-phosphate | cytosol | 3.6.1.26 | NP_312870.1 | -
PAPA161: Phosphatidate phosphatase (n-C16:1) | H2O + 1,2-dihexadec-9-enoyl-sn-glycerol 3-phosphate -> 1,2-Diacyl-sn-glycerol (dihexadec-9-enoyl, n-C16:1) + Phosphate | cytosol | - | NP_309878.1 | -
DAGK161: Diacylglycerol kinase (n-C16:1) | 1,2-Diacyl-sn-glycerol (dihexadec-9-enoyl, n-C16:1) + ATP -> ADP + H+ + 1,2-dihexadec-9-enoyl-sn-glycerol 3-phosphate | cytosol | - | NP_309343.1 or NP_313052.1 | -
PGSA161: Phosphatidylglycerol synthase (n-C16:1) | CDP-1,2-dihexadec-9-enoylglycerol + Glycerol 3-phosphate -> CMP + H+ + Phosphatidylglycerophosphate (dihexadec-9-enoyl, n-C16:1) | cytosol | 2.7.8.5 | NP_310677.1 | -
PGPP161: Phosphatidylglycerol phosphate phosphatase (n-C16:1) | H2O + Phosphatidylglycerophosphate (dihexadec-9-enoyl, n-C16:1) -> Phosphatidylglycerol (dihexadec-9-enoyl, n-C16:1) + Phosphate | cytosol | 3.1.3.27 | NP_308498.1 or NP_309878.1 | -
PSSA161: Phosphatidylserine syntase (n-C16:1) | CDP-1,2-dihexadec-9-enoylglycerol + L-Serine -> CMP + H+ + Phosphatidylserine (dihexadec-9-enoyl, n-C16:1) | cytosol | 2.7.8.8 | NP_311479.2 | -
PSD161: Phosphatidylserine decarboxylase (n-C16:1) | H+ + Phosphatidylserine (dihexadec-9-enoyl, n-C16:1) -> CO2 + Phosphatidylethanolamine (dihexadec-9enoyl, n-C16:1) | cytosol | 4.1.1.65 | NP_313166.1 | -
APH161: Acylphosphatase (C16:1) | H2O + Hexadecanoyl-phosphate (n-C16:1) -> 2 H+ + Hexadecenoate (n-C16:1) + Phosphate | cytosol | - | NP_309079.1 | -
2AGPEAT161: 2-acyl-glycerophospho-ethanolamine acyltransferase (n-C16:1) | 2-Acyl-sn-glycero-3-phosphoethanolamine (n-C16:1) + ATP + Hexadecenoate (n-C16:1) -> AMP + Phosphatidylethanolamine (dihexadec-9enoyl, n-C16:1) + Diphosphate | cytosol | - | NP_311720.1 | -
2AGPGAT161: 2-acyl-glycerophospho-glycerol acyltransferase (n-C16:1) | 2-Acyl-sn-glycero-3-phosphoglycerol (n-C16:1) + ATP + Hexadecenoate (n-C16:1) -> AMP + Phosphatidylglycerol (dihexadec-9-enoyl, n-C16:1) + Diphosphate | cytosol | - | NP_311720.1 | -
ACPPAT180: Acyl-(acyl carrier protein):phosphate acyltransferase (C18:0) | H+ + Octadecanoyl-ACP (n-C18:0ACP) + Phosphate -> Acyl carrier protein + Octadecanoyl-phosphate (n-C18:0) | cytosol | - | NP_309495.2 and NP_309499.1 | -
APG3PAT180: Acyl-phosphate:glycerol-3-phosphate acyltransferase (C18:0) | Glycerol 3-phosphate + Octadecanoyl-phosphate (n-C18:0) -> 1-octadecanoyl-sn-glycerol 3-phosphate + H+ + Phosphate | cytosol | - | NP_311969.1 | -
AGPAT180: 1-octadecanoyl-sn-glycerol 3-phosphate O-acyltransferase (n-C18:0) | 1-octadecanoyl-sn-glycerol 3-phosphate + Octadecanoyl-ACP (n-C18:0ACP) -> Acyl carrier protein + 1,2-dioctadecanoyl-sn-glycerol 3-phosphate | cytosol | 2.3.1.51 | NP_311929.1 | -
DASYN180: CDP-diacylglycerol synthetase (n-C18:0) | CTP + H+ + 1,2-dioctadecanoyl-sn-glycerol 3-phosphate -> CDP-1,2-dioctadecanoylglycerol + Diphosphate | cytosol | 2.7.7.41 | NP_308204.2 or NP_310038.1 | -
CDAPPA180: CDP-Diacylglycerol pyrophostatase (n-C18:0) | CDP-1,2-dioctadecanoylglycerol + H2O -> CMP + 2 H+ + 1,2-dioctadecanoyl-sn-glycerol 3-phosphate | cytosol | 3.6.1.26 | NP_312870.1 | -
PAPA180: Phosphatidate phosphatase (n-C18:0) | H2O + 1,2-dioctadecanoyl-sn-glycerol 3-phosphate -> 1,2-Diacyl-sn-glycerol (dioctadecanoyl, n-C18:0) + Phosphate | cytosol | - | NP_309878.1 | -
DAGK180: Diacylglycerol kinase (n-C18:0) | 1,2-Diacyl-sn-glycerol (dioctadecanoyl, n-C18:0) + ATP -> ADP + H+ + 1,2-dioctadecanoyl-sn-glycerol 3-phosphate | cytosol | - | NP_309343.1 or NP_313052.1 | -
PGSA180: Phosphatidylglycerol synthase (n-C18:0) | CDP-1,2-dioctadecanoylglycerol + Glycerol 3-phosphate -> CMP + H+ + Phosphatidylglycerophosphate (dioctadecanoyl, n-C18:0) | cytosol | 2.7.8.5 | NP_310677.1 | -
PGPP180: Phosphatidylglycerol phosphate phosphatase (n-C18:0) | H2O + Phosphatidylglycerophosphate (dioctadecanoyl, n-C18:0) -> Phosphatidylglycerol (dioctadecanoyl, n-C18:0) + Phosphate | cytosol | 3.1.3.27 | NP_308498.1 or NP_309878.1 | -
PSSA180: Phosphatidylserine syntase (n-C18:0) | CDP-1,2-dioctadecanoylglycerol + L-Serine -> CMP + H+ + Phosphatidylserine (dioctadecanoyl, n-C18:0) | cytosol | 2.7.8.8 | NP_311479.2 | -
PSD180: Phosphatidylserine decarboxylase (n-C18:0) | H+ + Phosphatidylserine (dioctadecanoyl, n-C18:0) -> CO2 + Phosphatidylethanolamine (dioctadecanoyl, n-C18:0) | cytosol | 4.1.1.65 | NP_313166.1 | -
APH180: Acylphosphatase (C18:0) | H2O + Octadecanoyl-phosphate (n-C18:0) -> 2 H+ + Octadecanoate (n-C18:0) + Phosphate | cytosol | - | NP_309079.1 | -
2AGPEAT180: 2-acyl-glycerophospho-ethanolamine acyltransferase (n-C18:0) | 2-Acyl-sn-glycero-3-phosphoethanolamine (n-C18:0) + ATP + Octadecanoate (n-C18:0) -> AMP + Phosphatidylethanolamine (dioctadecanoyl, n-C18:0) + Diphosphate | cytosol | 2.3.1.40 | NP_311720.1 | -
2AGPGAT180: 2-acyl-glycerophospho-glycerol acyltransferase (n-C18:0) | 2-Acyl-sn-glycero-3-phosphoglycerol (n-C18:0) + ATP + Octadecanoate (n-C18:0) -> AMP + Phosphatidylglycerol (dioctadecanoyl, n-C18:0) + Diphosphate | cytosol | - | NP_311720.1 | -
ACPPAT181: Acyl-(acyl carrier protein):phosphate acyltransferase (C18:1) | H+ + Cis-octadec-11-enoyl-[acyl-carrier protein] (n-C18:1) + Phosphate -> Acyl carrier protein + Octadecanoyl-phosphate (n-C18:1) | cytosol | - | NP_309495.2 and NP_309499.1 | -
APG3PAT181: Acyl-phosphate:glycerol-3-phosphate acyltransferase (C18:1) | Glycerol 3-phosphate + Octadecanoyl-phosphate (n-C18:1) -> 1-octadec-11-enoyl-sn-glycerol 3-phosphate + H+ + Phosphate | cytosol | - | NP_311969.1 | -
AGPAT181: 1-octadec-7-enoyl-sn-glycerol 3-phosphate O-acyltransferase (n-C18:1) | 1-octadec-11-enoyl-sn-glycerol 3-phosphate + Cis-octadec-11-enoyl-[acyl-carrier protein] (n-C18:1) -> Acyl carrier protein + 1,2-dioctadec-11-enoyl-sn-glycerol 3-phosphate | cytosol | 2.3.1.51 | NP_311929.1 | -
DASYN181: CDP-diacylglycerol synthetase (n-C18:1) | CTP + H+ + 1,2-dioctadec-11-enoyl-sn-glycerol 3-phosphate -> CDP-1,2-dioctadec-11-enoylglycerol + Diphosphate | cytosol | 2.7.7.41 | NP_308204.2 or NP_310038.1 | -
CDAPPA181: CDP-Diacylglycerol pyrophostatase (n-C18:1) | CDP-1,2-dioctadec-11-enoylglycerol + H2O -> CMP + 2 H+ + 1,2-dioctadec-11-enoyl-sn-glycerol 3-phosphate | cytosol | 3.6.1.26 | NP_312870.1 | -
PAPA181: Phosphatidate phosphatase (n-C18:1) | H2O + 1,2-dioctadec-11-enoyl-sn-glycerol 3-phosphate -> 1,2-Diacyl-sn-glycerol (dioctadec-11-enoyl, n-C18:1) + Phosphate | cytosol | - | NP_309878.1 | -
DAGK181: Diacylglycerol kinase (n-C18:1) | 1,2-Diacyl-sn-glycerol (dioctadec-11-enoyl, n-C18:1) + ATP -> ADP + H+ + 1,2-dioctadec-11-enoyl-sn-glycerol 3-phosphate | cytosol | - | NP_309343.1 or NP_313052.1 | -
PGSA181: Phosphatidylglycerol synthase (n-C18:1) | CDP-1,2-dioctadec-11-enoylglycerol + Glycerol 3-phosphate -> CMP + H+ + Phosphatidylglycerophosphate (dioctadec-11-enoyl, n-C18:1) | cytosol | 2.7.8.5 | NP_310677.1 | -
PGPP181: Phosphatidylglycerol phosphate phosphatase (n-C18:1) | H2O + Phosphatidylglycerophosphate (dioctadec-11-enoyl, n-C18:1) -> Phosphatidylglycerol (dioctadec-11-enoyl, n-C18:1) + Phosphate | cytosol | 3.1.3.27 | NP_308498.1 or NP_309878.1 | -
PSSA181: Phosphatidylserine syntase (n-C18:1) | CDP-1,2-dioctadec-11-enoylglycerol + L-Serine -> CMP + H+ + Phosphatidylserine (dioctadec-11-enoyl, n-C18:1) | cytosol | 2.7.8.8 | NP_311479.2 | -
PSD181: Phosphatidylserine decarboxylase (n-C18:1) | H+ + Phosphatidylserine (dioctadec-11-enoyl, n-C18:1) -> CO2 + Phosphatidylethanolamine (dioctadec-11-enoyl, n-C18:1) | cytosol | 4.1.1.65 | NP_313166.1 | -
APH181: Acylphosphatase (C18:1) | H2O + Octadecanoyl-phosphate (n-C18:1) -> 2 H+ + Octadecenoate (n-C18:1) + Phosphate | cytosol | - | NP_309079.1 | -
2AGPEAT181: 2-acyl-glycerophospho-ethanolamine acyltransferase (n-C18:1) | 2-Acyl-sn-glycero-3-phosphoethanolamine (n-C18:1) + ATP + Octadecenoate (n-C18:1) -> AMP + Phosphatidylethanolamine (dioctadec-11-enoyl, n-C18:1) + Diphosphate | cytosol | - | NP_311720.1 | -
2AGPGAT181: 2-acyl-glycerophospho-glycerol acyltransferase (n-C18:1) | 2-Acyl-sn-glycero-3-phosphoglycerol (n-C18:1) + ATP + Octadecenoate (n-C18:1) -> AMP + Phosphatidylglycerol (dioctadec-11-enoyl, n-C18:1) + Diphosphate | cytosol | - | NP_311720.1 | -
ALR4x: Aldose reductase (acetol) | Acetol + H+ + NADH -> (R)-Propane-1,2-diol + NAD+ | cytosol | - | NP_312901.2 | -
GPDDA1: Glycerophosphodiester phosphodiesterase (Glycerophosphocholine) | Sn-Glycero-3-phosphocholine + H2O -> Choline + Glycerol 3-phosphate + H+ | cytosol | 3.1.4.46 | NP_311151.1 or NP_312322.1 | -
G3PAT120: Glycerol-3-phosphate acyltransferase (C12:0) | Dodecanoyl-ACP (n-C12:0ACP) + Glycerol 3-phosphate -> 1-dodecanoyl-sn-glycerol 3-phosphate + Acyl carrier protein | cytosol | 2.3.1.15 | NP_313051.2 or (NP_309499.1 and NP_313051.2) | -
G3PAT140: Glycerol-3-phosphate acyltransferase (C14:0) | Glycerol 3-phosphate + Myristoyl-ACP (n-C14:0ACP) -> 1-tetradecanoyl-sn-glycerol 3-phosphate + Acyl carrier protein | cytosol | 2.3.1.15 | NP_313051.2 or (NP_309499.1 and NP_313051.2) | -
G3PAT141: Glycerol-3-phosphate acyltransferase (C14:1) | Glycerol 3-phosphate + Cis-tetradec-7-enoyl-[acyl-carrier protein] (n-C14:1) -> 1-tetradec-7-enoyl-sn-glycerol 3-phosphate + Acyl carrier protein | cytosol | 2.3.1.15 | NP_313051.2 or (NP_309499.1 and NP_313051.2) | -
G3PAT160: Glycerol-3-phosphate acyltransferase (C16:0) | Glycerol 3-phosphate + Palmitoyl-ACP (n-C16:0ACP) -> 1-hexadecanoyl-sn-glycerol 3-phosphate + Acyl carrier protein | cytosol | 2.3.1.15 | NP_313051.2 or (NP_309499.1 and NP_313051.2) | -
G3PAT161: Glycerol-3-phosphate acyltransferase (C16:1) | Glycerol 3-phosphate + Cis-hexadec-9-enoyl-[acyl-carrier protein] (n-C16:1) -> 1-hexadec-9-enoyl-sn-glycerol 3-phosphate + Acyl carrier protein | cytosol | 2.3.1.15 | NP_313051.2 or (NP_309499.1 and NP_313051.2) | -
G3PAT180: Glycerol-3-phosphate acyltransferase (C18:0) | Glycerol 3-phosphate + Octadecanoyl-ACP (n-C18:0ACP) -> 1-octadecanoyl-sn-glycerol 3-phosphate + Acyl carrier protein | cytosol | 2.3.1.15 | NP_313051.2 or (NP_309499.1 and NP_313051.2) | -
G3PAT181: Glycerol-3-phosphate acyltransferase (C18:1) | Glycerol 3-phosphate + Cis-octadec-11-enoyl-[acyl-carrier protein] (n-C18:1) -> 1-octadec-11-enoyl-sn-glycerol 3-phosphate + Acyl carrier protein | cytosol | 2.3.1.15 | NP_313051.2 or (NP_309499.1 and NP_313051.2) | -
G3PD1: Glycerol-3-phosphate dehydrogenase (NAD) | Glycerol 3-phosphate + NAD+ <-> Dihydroxyacetone phosphate + H+ + NADH | cytosol | 1.1.1.94 | NP_311548.2 | -
GPDDA1pp: Glycerophosphodiester phosphodiesterase (Glycerophosphocholine) | Sn-Glycero-3-phosphocholine + H2O -> Choline + Glycerol 3-phosphate + H+ | periplasm | 3.1.4.46 | NP_311151.1 | -
GPDDA3: Glycerophosphodiester phosphodiesterase (Glycerophosphoserine) | Glycerophosphoserine + H2O -> Glycerol 3-phosphate + H+ + L-Serine | cytosol | 3.1.4.46 | NP_311151.1 or NP_312322.1 | -
GPDDA3pp: Glycerophosphodiester phosphodiesterase (Glycerophosphoserine) | Glycerophosphoserine + H2O -> Glycerol 3-phosphate + H+ + L-Serine | periplasm | 3.1.4.46 | NP_311151.1 | -
GPDDA5: Glycerophosphodiester phosphodiesterase (Glycerophosphoinositol) | Sn-Glycero-3-phospho-1-inositol + H2O -> Glycerol 3-phosphate + H+ + Myo-Inositol | cytosol | 3.1.4.44 | NP_311151.1 or NP_312322.1 | -
GPDDA5pp: Glycerophosphodiester phosphodiesterase (Glycerophosphoinositol) | Sn-Glycero-3-phospho-1-inositol + H2O -> Glycerol 3-phosphate + H+ + Myo-Inositol | periplasm | 3.1.4.44 | NP_311151.1 | -
LPLIPAL2A120: Lysophospholipase L2 (2-acylglycerophosphotidate, n-C12:0) | 2-dodecanoyl-sn-glycerol 3-phosphate + H2O -> Dodecanoate (n-C12:0) + Glycerol 3-phosphate + 2 H+ | cytosol | 3.1.1.5 | NP_312782.1 | -
LPLIPAL2A140: Lysophospholipase L2 (2-acylglycerophosphotidate, n-C14:0) | 2-tetradecanoyl-sn-glycerol 3-phosphate + H2O -> Glycerol 3-phosphate + 2 H+ + Tetradecanoate (n-C14:0) | cytosol | 3.1.1.5 | NP_312782.1 | -
LPLIPAL2A141: Lysophospholipase L2 (2-acylglycerophosphotidate, n-C14:1) | 2-tetradec-7-enoyl-sn-glycerol 3-phosphate + H2O -> Glycerol 3-phosphate + 2 H+ + Tetradecenoate (n-C14:1) | cytosol | 3.1.1.5 | NP_312782.1 | -
LPLIPAL2A160: Lysophospholipase L2 (2-acylglycerophosphotidate, n-C16:0) | 2-hexadecanoyl-sn-glycerol 3-phosphate + H2O -> Glycerol 3-phosphate + 2 H+ + Hexadecanoate (n-C16:0) | cytosol | 3.1.1.5 | NP_312782.1 | -